One subsystem of MDAMB_231 (SysBioChalmers/EnzymeConstrained_humanModels), a genome-scale metabolic model of Homo sapiens: 39 reactions and 55 genes.

1. HMR_3905, EC 1.1.1.1, 1.1.1.71
   ethanol + NAD+ -> acetaldehyde + H+ + NADH  (cytosol)
   Genes: PTGR3 or ADH5
   Evidence: PMID 10868354, 12491384, 12818203, 14674758, 15289102, 15299346, 15327949, 15682493, 15713978

2. HMR_4283, EC 1.2.1.5
   acetaldehyde + H2O + NADP+ -> acetate + 2 H+ + NADPH  (cytosol)
   Genes: ALDH3B1 or ALDH3A1 or ALDH1A3
   Evidence: PMID 16411662, 2060039, 7779080, 8155713, 8605195, 9228057

3. HMR_4097, EC 6.2.1.1
   acetate + ATP + CoA -> acetyl-CoA + AMP + PPi  (cytosol)
   Genes: ACSS2
   Evidence: PMID 10843999, 11150295, 2884217, 4737256, 5995

4. HMR_4133, EC 6.2.1.1
   acetate + ATP + H+ -> acetyl adenylate + PPi  (cytosol)
   Genes: ACSS2
   Evidence: PMID 10843999, 14086739, 238571, 2901103

5. HMR_4108, EC 6.2.1.1
   acetyl adenylate + CoA -> acetyl-CoA + AMP + H+  (cytosol)
   Genes: ACSS2
   Evidence: PMID 10843999, 14086739, 238571, 2901103

6. HMR_3907, EC 1.1.1.2
   ethanol + NADP+ -> acetaldehyde + H+ + NADPH  (cytosol)
   Genes: AKR1A1

7. HMR_4281, EC 1.1.1.27
   H+ + NADH + pyruvate <-> L-lactate + NAD+  (peroxisome)
   Genes: LDHB or LDHA or UEVLD
   Evidence: PMID 12042361, 17045662, 7449128, 9927705

8. HMR_8357, EC 1.2.1.3
   acetaldehyde + H2O + NAD+ -> acetate + 2 H+ + NADH  (mitochondria)
   Genes: ALDH3A2 or ALDH2 or ALDH1B1 or ALDH9A1 or ALDH7A1

9. HMR_4099, EC 6.2.1.1
   acetate + ATP + CoA -> acetyl-CoA + AMP + PPi  (mitochondria)
   Genes: ACSS3 or ACSS1
   Evidence: PMID 10843999, 11150295, 2884217, 4737256, 5995

10. HMR_4360, EC 1.2.1.49
   H2O + methylglyoxal + NADP+ -> 2 H+ + NADPH + pyruvate  (cytosol)
   Genes: PTGR3
   Evidence: PMID 20958, 4383524, 4391087, 6014, 7107625, 7107626, 7144586, 7763257, 7993370

11. HMR_4388, EC 1.1.1.27
   H+ + NADH + pyruvate <-> L-lactate + NAD+  (cytosol)
   Genes: LDHB or LDHA or UEVLD
   Evidence: PMID 12042361, 17045662, 7449128, 9927705

12. HMR_4363, EC 4.2.1.11
   2-phospho-D-glycerate <-> H2O + PEP  (cytosol)
   Genes: ENO1 or ENO3 or ENO2
   Evidence: PMID 3536714, 7357031

13. HMR_4358, EC 2.7.1.40
   ADP + H+ + PEP -> ATP + pyruvate  (cytosol)
   Genes: PKM or TMEM54 or HCN3
   Evidence: PMID 1009117, 7154942

14. HMR_4365, EC 5.4.2.11
   2-phospho-D-glycerate <-> 3-phospho-D-glycerate  (cytosol)
   Genes: PGAM1 or BPGM
   Evidence: PMID 2840859, 6322090, 9688259

15. HMR_4368, EC 2.7.2.3
   1,3-bisphospho-D-glycerate + ADP <-> 3-phospho-D-glycerate + ATP  (cytosol)
   Genes: PGK1 or MIA3
   Evidence: PMID 367367, 4203909

16. HMR_4370, EC 3.6.1.7
   1,3-bisphospho-D-glycerate + H2O -> 3-phospho-D-glycerate + H+ + Pi  (cytosol)
   Genes: ACYP1 or ACYP2

17. HMR_4371, EC 5.4.2.1, 5.4.2.4
   1,3-bisphospho-D-glycerate -> 2,3-bisphospho-D-glycerate + H+  (cytosol)
   Genes: PGAM1 or BPGM

18. HMR_4372, EC 3.1.3.13
   2,3-bisphospho-D-glycerate + H2O -> 3-phospho-D-glycerate + Pi  (cytosol)
   Genes: BPGM

19. HMR_4373, EC 1.2.1.12
   1,3-bisphospho-D-glycerate + H+ + NADH <-> GAP + NAD+ + Pi  (cytosol)
   Genes: GAPDH
   Evidence: PMID 12027953, 14993695, 3370218, 7144574

20. HMR_4375, EC 4.1.2.13
   DHAP + GAP <-> fructose-1,6-bisphosphate  (cytosol)
   Genes: ALDOC or ALDOA or LOC112694756
   Evidence: PMID 10641038, 10797566, 12417303, 12676688, 1392515, 2752067

21. HMR_4377, EC 3.1.3.11
   fructose-1,6-bisphosphate + H2O -> fructose-6-phosphate + Pi  (cytosol)
   Genes: FBP1
   Evidence: PMID 15295071, 214743, 3032541

22. HMR_4379, EC 2.7.1.11
   ATP + fructose-6-phosphate -> ADP + fructose-1,6-bisphosphate + H+  (cytosol)
   Genes: PFKP or PFKL or PFKM
   Evidence: PMID 12049998, 5667967

23. HMR_4301, EC 2.7.1.11
   fructose-6-phosphate + UTP -> fructose-1,6-bisphosphate + H+ + UDP  (cytosol)
   Genes: PFKP or PFKL or PFKM or CFAP410
   Evidence: PMID 11945275, 4276999

24. HMR_4381, EC 5.3.1.9
   fructose-6-phosphate <-> glucose-6-phosphate  (cytosol)
   Genes: GPI
   Evidence: PMID 2272676, 2843500

25. HMR_4396, EC 5.4.2.2, 5.4.2.5, 5.4.2.6, 5.2.2.2
   glucose-1-phosphate <-> glucose-6-phosphate  (cytosol)
   Genes: PGM1 or PGM2
   Evidence: PMID 600270

26. Alpha-D-Glucose 6-Phosphate Ketol-Isomerase, EC 5.3.1.9
   beta-D-glucose-6-phosphate <-> glucose-6-phosphate  (cytosol)
   Genes: GPI

27. Beta-D-Glucose 6-Phosphate Ketol-Isomerase, EC 5.3.1.9
   beta-D-glucose-6-phosphate <-> fructose-6-phosphate  (cytosol)
   Genes: GPI

28. HMR_4391, EC 5.3.1.1
   DHAP <-> GAP  (cytosol)
   Genes: TPI1
   Evidence: PMID 1168838, 15262334, 15522269, 1959537, 2339591

29. HMR_4521, EC 3.1.3.9
   glucose-6-phosphate + H2O -> glucose + Pi  (endoplasmic reticulum)
   Genes: G6PC3
   Evidence: PMID 12101013, 12485600, 1662952, 6291517, 6321405, 6935637

30. HMR_6410, EC 1.2.4.1
   H+ + lipoamide + pyruvate -> CO2 + S-acetyldihydrolipoamide  (mitochondria)
   Genes: PDHA1 and PDHB
   Evidence: PMID 18032470, 2323578, 2748588

31. HMR_6412, EC 2.3.1.12
   CoA + S-acetyldihydrolipoamide -> acetyl-CoA + dihydrolipoamide  (mitochondria)
   Genes: DLD and PDHA1 and DLAT and PDHB
   Evidence: PMID 12108679, 14741190

32. HMR_7745, EC 5.1.3.3
   beta-D-glucose <-> glucose  (cytosol)
   Genes: GALM

33. HMR_4394, EC 2.7.1.1, 2.7.1.2, 2.7.1.147
   ATP + glucose -> ADP + glucose-6-phosphate + H+  (cytosol)
   Genes: HKDC1 or HK1 or ADPGK or HK2
   Evidence: PMID 16906315, 7061426, 7150652, 8717435

34. HMR_7746, EC 2.7.1.1, 2.7.1.2
   ATP + beta-D-glucose -> ADP + beta-D-glucose-6-phosphate + H+  (cytosol)
   Genes: HKDC1 or HK1 or HK2

35. HMR_7747, EC 2.7.1.147
   ADP + beta-D-glucose -> AMP + beta-D-glucose-6-phosphate + H+  (cytosol)
   Genes: ADPGK

36. HMR_8360, EC 1.11.1.6
   ethanol + H2O2 -> acetaldehyde + 2 H2O  (peroxisome)
   Genes: CAT

37. HMR_8757
   ethanol + H+ + NADPH + O2 -> acetaldehyde + 2 H2O + NADP+  (cytosol)
   Genes: CYP2E1

38. Glycerol-3-Phosphate Dehydrogenase (FAD), Mitochondrial, EC 1.1.99.5
   FAD [mitochondria] + sn-glycerol-3-phosphate [cytosol] -> DHAP [cytosol] + FADH2 [mitochondria]
   Genes: GPD2
   Evidence: PMID 11385633, 8549872

39. HMR_4355, EC 4.1.2.13
   DHAP + erythrose-4-phosphate -> sedoheptulose-1,7-bisphosphate  (cytosol)
   Genes: ALDOC or ALDOA or LOC112694756
   Evidence: PMID 10214945, 2198022, 4052378, 4084320, 6952783

Subsystem: Glycolysis / Gluconeogenesis